Cardiolipin Biosynthesis CL(8:0/14:0/19:0/a-25:0) (SMP0308998)

Organism: Mus musculus
Category: Metabolite Pathway / Metabolic

Description:
Cardiolipin (CL) is an important component of the inner mitochondrial membrane where it constitutes about 20% of the total lipid composition. It is essential for the optimal function of numerous enzymes that are involved in mitochondrial energy metabolism (Wikipedia). Cardiolipin biosynthesis occurs mainly in the mitochondria, but there also exists an alternative synthesis route for CDP-diacylglycerol that takes place in the endoplasmic reticulum. This second route may supplement this pathway. All membrane-localized enzymes are coloured dark green in the image. First, dihydroxyacetone phosphate (or glycerone phosphate) from glycolysis is used by the cytosolic enzyme glycerol-3-phosphate dehydrogenase [NAD(+)] to synthesize sn-glycerol 3-phosphate. Second, the mitochondrial outer membrane enzyme glycerol-3-phosphate acyltransferase esterifies an acyl-group to the sn-1 position of sn-glycerol 3-phosphate to form 1-acyl-sn-glycerol 3-phosphate (lysophosphatidic acid or LPA). Third, the enzyme 1-acyl-sn-glycerol-3-phosphate acyltransferase converts LPA into phosphatidic acid (PA or 1,2-diacyl-sn-glycerol 3-phosphate) by esterifying an acyl-group to the sn-2 position of the glycerol backbone. PA is then transferred to the inner mitochondrial membrane to continue cardiolipin synthesis. Fourth, magnesium-dependent phosphatidate cytidylyltransferase catalyzes the conversion of PA into CDP-diacylglycerol. Fifth, CDP-diacylglycerol--glycerol-3-phosphate 3-phosphatidyltransferase synthesizes phosphatidylglycerophosphate (PGP). Sixth, phosphatidylglycerophosphatase and protein-tyrosine phosphatase dephosphorylates PGP to form phosphatidylglycerol (PG). Last, cardiolipin synthase catalyzes the synthesis of cardiolipin by transferring a phosphatidyl group from a second CDP-diacylglycerol to PG. It requires a divalent metal cation cofactor.

References:
PMID 3027100, PMID 3755721, PMID 3015943, PMID 1721057, PMID 16682971, PMID 16141072